Pentose phosphate pathway in an organism or community that the file does not name
Subsystem of Dfer (TANG-Wentao/SRP_MetabolicModel), a genome-scale metabolic model of an organism or community that the file does not name. It holds 4 reactions and 3 genes.
The model file names no subsystems; reactions are grouped by the subsystem or pathway that their identifiers have in BiGG, VMH, KEGG or MetaCyc, so a group may be only a fragment of its pathway.

reaction | equation | compartment | EC | gene rule | PMID
Sedoheptulose-7-phosphate:D-glyceraldehyde-3-phosphate glycolaldehyde transferase | Sedoheptulose7-phosphate + Glyceraldehyde3-phosphate ⇌ D-Xylulose5-phosphate + ribose-5-phosphate | cytosol | 2.2.1.1 | B0537_RS15255 | -
ATP:D-ribose-5-phosphate diphosphotransferase | ATP + ribose-5-phosphate ⇌ AMP + PRPP + H+ | cytosol | 2.7.6.1 | B0537_RS01255 | -
D-ribose-5-phosphate aldose-ketose-isomerase | ribose-5-phosphate ⇌ D-Ribulose5-phosphate | cytosol | 5.3.1.6 | - | -
D-Ribulose-5-phosphate 3-epimerase | D-Ribulose5-phosphate ⇌ D-Xylulose5-phosphate | cytosol | 5.1.3.1 | B0537_RS08165 | -

Genes: B0537_RS01255, B0537_RS08165, B0537_RS15255